KBase model GCF_001456315.1, a genome-scale metabolic model of Xylella fastidiosa: subsystems with one or two reactions
The model file names no subsystems; reactions are grouped by the subsystem or pathway that their identifiers have in BiGG, VMH, KEGG or MetaCyc, so a group may be only a fragment of its pathway.

Cysteine Metabolism
1. Sulfate adenyltransferase
   H2O + ATP + GTP + Sulfate <-> Phosphate + PPi + GDP + H+ + APS  (cytosol)
   Genes: XFHB_RS04615 and XFHB_RS04620
2. O3-acetyl-L-serine:thiosulfate 2-amino-2-carboxyethyltransferase (reducing, L-cysteine-forming), EC 2.5.1.47, 2.5.1.49
   H2S2O3 + O-Acetyl-L-serine + trdrd -> Acetate + H+ + Sulfite + L-Cysteine + trdox  (cytosol)
   Genes: XFHB_RS11870 and XFHB_RS00545

Methane metabolism
1. ATP:D-fructose-6-phosphate 1-phosphotransferase, EC 2.7.1.11
   ATP + D-fructose-6-phosphate <-> ADP + H+ + D-fructose-1,6-bisphosphate  (cytosol)
   Genes: XFHB_RS01210
2. D-fructose-1,6-bisphosphate D-glyceraldehyde-3-phosphate-lyase (glycerone-phosphate-forming), EC 4.1.2.13
   D-fructose-1,6-bisphosphate <-> Glycerone-phosphate + Glyceraldehyde3-phosphate  (cytosol)
   Genes: XFHB_RS11895

glycerol-3-phosphate to cytochrome bo oxidase electron transfer
1. sn-glycerol 3-phosphate:ubiquinone-8 oxidoreductase, EC 1.1.5.3, 1.1.99.5
   Glycerol-3-phosphate + Ubiquinone-8 -> Glycerone-phosphate + Ubiquinol-8  (cytosol)
   Genes: XFHB_RS09225
2. anaerobic glycerol-3-phosphate dehydrogenase, EC 1.1.5.3, 1.1.99.5
   Glycerol-3-phosphate + 2-Demethylmenaquinone 8 -> Glycerone-phosphate + 2-Demethylmenaquinol 8  (cytosol)
   Genes: XFHB_RS09225

Phenylalanine metabolism
1. 2-phenylacetamide amidohydrolase, EC 3.5.1.4
   H2O + H+ + 2-Phenylacetamide <-> NH3 + PACT  (cytosol)
   Genes: XFHB_RS03100 and XFHB_RS03165
2. L-Phenylalanine:2-oxoglutarate aminotransferase, EC 2.6.1.1, 2.6.1.5, 2.6.1.57
   2-Oxoglutarate + L-Phenylalanine <-> L-Glutamate + Phenylpyruvate  (cytosol)
   Genes: XFHB_RS00155 or XFHB_RS09025 or XFHB_RS00155

Alternate Carbon Metabolism
1. Lactose galactohydrolase, EC 3.2.1.108, 3.2.1.23
   H2O + LACT <-> D-Glucose + Galactose  (cytosol)
   Genes: XFHB_RS11825

superpathway of (Kdo)2-lipid A biosynthesis
1. D-arabinose-5-phosphate aldose-ketose-isomerase, EC 5.3.1.13
   D-Arabinose5-phosphate <-> D-Ribulose5-phosphate  (cytosol)
   Genes: XFHB_RS04225

(aminomethyl)phosphonate degradation
1. diphosphate phosphohydrolase, EC 3.6.1.1
   H2O + PPi -> 2 Phosphate + H+  (cytosol)
   Genes: XFHB_RS08790

Methionine Metabolism
1. L-Serine hydro-lyase (adding homocysteine), EC 4.2.1.22
   L-Serine + Homocysteine <-> H2O + Cystathionine  (cytosol)
   Genes: XFHB_RS02640

Transport, Vacuolar
1. H2Ot5
   H2O [cytosol] -> H2O [extracellular space]
2. GLUt2
   L-Glutamate [extracellular space] + H+ [extracellular space] <-> L-Glutamate [cytosol] + H+ [cytosol]
   Genes: XFHB_RS02865 and XFHB_RS06020

Inositol phosphate metabolism
1. 1D-myo-Inositol 1-phosphate phosphohydrolase, EC 3.1.3.25
   H2O + Inositol 1-phosphate -> Phosphate + L-Inositol  (cytosol)
   Genes: XFHB_RS02990
2. 1D-myo-Inositol 4-phosphate phosphohydrolase, EC 3.1.3.25
   H2O + Inositol 4-phosphate -> Phosphate + L-Inositol  (cytosol)
   Genes: XFHB_RS02990

Purine and Pyrimidine Biosynthesis
1. dihydroorotic acid (menaquinone-8), EC 1.3.3.1
   S-Dihydroorotate + Menaquinone 8 -> Orotate + Menaquinol 8  (cytosol)
   Genes: XFHB_RS12780

poly(ribitol phosphate) wall teichoic acid biosynthesis I (B. subtilis)
1. UDP-N-acetyl-D-mannosamine:N-acetyl-beta-D-glucosaminyldiphosphoundecaprenol beta-1,4-N-acetylmannosaminyltransferase, EC 2.4.1.187
   UDP-N-acetyl-D-mannosamine + Undecaprenyl diphospho N-acetyl-glucosamine <-> UDP + N-Acetyl-beta-D-mannosaminyl-1,4-N-acetyl-D- glucosaminyldiphosphoundecaprenol  (cytosol)
   Genes: XFHB_RS03535

Cyanoamino acid metabolism
1. (5-Glutamyl)-peptide:amino-acid 5-glutamyltransferase, EC 2.3.2.2
   L-Glutamate + L-3-Cyanoalanine <-> H2O + gamma-Glutamyl-beta-cyanoalanine  (cytosol)
   Genes: XFHB_RS11175

glycerol degradation I
1. glycerol transport in/out via diffusion reversible
   Glycerol [cytosol] <-> Glycerol [extracellular space]
   Genes: XFHB_RS09230

Teichoic acid biosynthesis
1. trans-hexaprenyltranstransferase, EC 2.5.1.-, 2.5.1.30
   Isopentenyldiphosphate + all-trans-Hexaprenyl diphosphate -> PPi + H+ + all-trans-Heptaprenyl diphosphate  (cytosol)
   Genes: XFHB_RS04140

superpathway of phospholipid biosynthesis I (bacteria)
1. acyl-CoA:sn-glycerol-3-phosphate 1-O-acyltransferase, EC 2.3.1.15
   Glycerol-3-phosphate + strcoa -> CoA + 1-octadecanoyl-sn-glycerol 3-phosphate  (cytosol)
   Genes: XFHB_RS10985

Carbon fixation in photosynthetic organisms
1. Sedoheptulose 1,7-bisphosphate D-glyceraldehyde-3-phosphate-lyase, EC 4.1.2.-, 4.1.2.13
   Sedoheptulose 1,7-bisphosphate <-> Glycerone-phosphate + D-Erythrose4-phosphate  (cytosol)
   Genes: XFHB_RS11895
2. D-Fructose 6-phosphate:D-glyceraldehyde-3-phosphate glycolaldehyde transferase, EC 2.2.1.1
   D-fructose-6-phosphate + Glyceraldehyde3-phosphate <-> D-Xylulose5-phosphate + D-Erythrose4-phosphate  (cytosol)
   Genes: XFHB_RS06025

Peptidoglycan Metabolism
1. Undecaprenyl-diphospho-N-acetylmuramoyl-(N-acetylglucosamine)-, EC 6.3.1.2
   ATP + NH3 + Undecaprenyl-diphospho-N-acetylmuramoyl-(N-acetylglucosamine)-L-alanyl-D-glutamyl-L-lysyl-D-alanyl-D-alanine -> ADP + Phosphate + H+ + Undecaprenyl-diphospho-N-acetylmuramoyl-(N-acetylglucosamine)-L-alanyl-D-glutaminyl-L-lysyl-D-alanyl-D-alanine  (cytosol)
   Genes: XFHB_RS06545

Aminobenzoate degradation
1. Acylamide aminohydrolase, EC 3.5.1.4
   H2O + Benzamide -> NH3 + Benzoate  (cytosol)
   Genes: XFHB_RS03100 and XFHB_RS03165
2. 4-Nitrophenyl phosphate phosphohydrolase, EC 3.1.3.1, 3.1.3.2, 3.1.3.41
   H2O + 4-Nitrophenyl phosphate -> Phosphate + PNP  (cytosol)
   Genes: XFHB_RS02870

Starch and sucrose metabolism
1. cellobiose glucohydrolase, EC 3.2.1.21
   H2O + CELB -> 2 beta-D-Glucose  (cytosol)
   Genes: XFHB_RS01905
2. cellobiose glucohydrolase, EC 3.2.1.21, 3.2.1.74
   H2O + CELB -> 2 D-Glucose  (cytosol)
   Genes: XFHB_RS01905

Pentose and glucuronate interconversions
1. UTP:alpha-D-glucose-1-phosphate uridylyltransferase, EC 2.7.7.9
   UTP + Glucose-1-phosphate <-> PPi + UDP-glucose  (cytosol)
   Genes: XFHB_RS03220

Galactose metabolism
1. ATP:D-tagatose-6-phosphate 1-phosphotransferase, EC 2.7.1.11, 2.7.1.144, 2.7.1.56
   ATP + D-Tagatose 6-phosphate <-> ADP + H+ + D-Tagatose 1,6-biphosphate  (cytosol)
   Genes: XFHB_RS01210

superoxide radicals degradation
1. Superoxide:superoxide oxidoreductase, EC 1.15.1.1
   2 H+ + 2 O2- -> O2 + H2O2  (cytosol)
   Genes: XFHB_RS12970 or XFHB_RS07140

superpathway of chorismate metabolism
1. GTP 7,8-8,9-dihydrolase, EC 3.5.4.16
   H2O + GTP -> Formate + H+ + 7,8-Dihydroneopterin 3'-triphosphate  (cytosol)
   Genes: XFHB_RS05815 or XFHB_RS05085
2. 1,4-dihydroxy-2-naphthoate octaprenyltransferase, EC 2.5.1.74
   1-4-Dihydroxy-2-naphthoate + Farnesylfarnesylgeraniol -> CO2 + PPi + 2-Demethylmenaquinol 8  (cytosol)

TCA cycle VII (acetate-producers)
1. FAD-dependent malate dehydrogenase, EC 1.1.5.4, 1.1.99.16
   L-Malate + Ubiquinone-8 -> Oxaloacetate + Ubiquinol-8  (cytosol)
   Genes: XFHB_RS11360

Lysine degradation
1. 6-Amino-2-oxohexanoate cyclation
   2-Oxo-6-aminocaproate -> H2O + H+ + delta1-Piperideine-2-carboxylate  (cytosol)
2. L-Lysine 2,3-aminomutase, EC 5.4.3.2
   L-Lysine <-> L-beta-Lysine  (cytosol)
   Genes: XFHB_RS03000

Oxidoreduction of electron transfer metabolites
1. NADH dehydrogenase (ubiquinone-8 & 3.5 protons), EC 1.6.5.3
   NADH [cytosol] + 4.5 H+ [cytosol] + Ubiquinone-8 [cytosol] <-> NAD [cytosol] + 3.5 H+ [extracellular space] + Ubiquinol-8 [cytosol]
   Genes: XFHB_RS01430 and XFHB_RS01405 and XFHB_RS01365 and XFHB_RS01390 and XFHB_RS01370 and XFHB_RS01400 and XFHB_RS01395 and XFHB_RS01425 and XFHB_RS01410 and XFHB_RS01375 and XFHB_RS01380 and XFHB_RS01385 and XFHB_RS01420 and XFHB_RS01415

rubber biosynthesis
1. Farnesyl diphosphate:Isopentenyl diphosphate farnesyl cistransferase, EC 2.5.1.-
   Isopentenyldiphosphate + Farnesyldiphosphate -> PPi + H+ + trans,trans,cis-Geranylgeranyl diphosphate  (cytosol)
   Genes: XFHB_RS10910

Lipid A-core biosynthesis (E. coli K-12)
1. heptosyltransferase I (LPS core synthesis), EC 2.4.-.-
   3 H+ + kdo2-lipid a + ADP-L-glycero-D-manno-heptose -> ADP + heptosyl-kdo2-lipidA  (cytosol)
2. heptosyltransferase II (LPS core synthesis), EC 2.-.-.-
   ADP-L-glycero-D-manno-heptose + heptosyl-kdo2-lipidA <-> ADP + heptosyl-heptosyl-kdo2-lipidA  (cytosol)
   Genes: XFHB_RS08725

Alanine and Aspartate Metabolism
1. D-Amino acid dehydrogenase, EC 1.4.99.1
   H2O + FAD + H+ + D-Alanine <-> NH3 + Pyruvate + FADH2  (cytosol)
   Genes: XFHB_RS11780

ATP biosynthesis
1. F(1)-ATPase, EC 3.6.3.14, 7.1.2.2
   ADP [cytosol] + Phosphate [cytosol] + 4 H+ [extracellular space] <-> H2O [cytosol] + ATP [cytosol] + 3 H+ [cytosol]
   Genes: XFHB_RS10510 and XFHB_RS10515 and XFHB_RS10495 and XFHB_RS10505 and XFHB_RS10500

adenosylcobalamin biosynthesis II (aerobic)
1. S-adenosyl-L-methionine:uroporphyrinogen-III C-methyltransferase, EC 2.1.1.107
   S-Adenosyl-L-methionine + UroporphyrinogenIII <-> S-Adenosyl-homocysteine + H+ + Precorrin 1  (cytosol)
   Genes: XFHB_RS11865
2. S-adenosyl-L-methionine:precorrin-1 C-methyltransferase, EC 2.1.1.107
   S-Adenosyl-L-methionine + Precorrin 1 <-> S-Adenosyl-homocysteine + Precorrin 2  (cytosol)
   Genes: XFHB_RS11865

D-Alanine metabolism
1. alanine racemase, EC 5.1.1.1
   L-Alanine <-> D-Alanine  (cytosol)
   Genes: XFHB_RS11775
2. D-AlanineD-Alanine ligase (ADP-forming), EC 6.3.2.4
   ATP + 2 D-Alanine -> ADP + Phosphate + H+ + Ala-Ala  (cytosol)

superpathway of methylglyoxal degradation
1. D-lactate dehydrogenase, EC 1.1.-.-, 1.1.2.4, 1.1.5.-
   D-Lactate + Ubiquinone-8 -> Pyruvate + Ubiquinol-8  (cytosol)
   Genes: XFHB_RS01550

ophiobolin F biosynthesis
1. geranylgeranyl-diphosphate:isopentenyl-diphosphate transtransferase, EC 2.5.1.81
   Isopentenyldiphosphate + Geranylgeranyl diphosphate -> PPi + H+ + pendp  (cytosol)
   Genes: XFHB_RS04140

aerobic respiration I (cytochrome c)
1. fumarate reductase complex (i.e. FRD, involved in anaerobic respiration, repressed in aerobic respiration), EC 1.3.5.1, 1.3.99.1
   Succinate + Ubiquinone-8 <-> Fumarate + Ubiquinol-8  (cytosol)
   Genes: XFHB_RS10800 or (XFHB_RS10805 and XFHB_RS10810) or (XFHB_RS10795 and XFHB_RS10800)

Quinone Biosynthesis
1. PPTT, EC 2.5.1.-, 2.5.1.33
   Isopentenyldiphosphate + pendp -> PPi + H+ + all-trans-Hexaprenyl diphosphate  (cytosol)
   Genes: XFHB_RS04140

Glycerolipid metabolism
1. ATP:glycerol 3-phosphotransferase, EC 2.7.1.30
   ATP + Glycerol <-> ADP + H+ + Glycerol-3-phosphate  (cytosol)
   Genes: XFHB_RS09235
2. Glycerol:NAD+ oxidoreductase, EC 1.1.1.-, 1.1.1.1, 1.1.1.21
   NAD + Glycerol <-> NADH + H+ + D-Glyceraldehyde  (cytosol)
   Genes: XFHB_RS06985 and XFHB_RS01950 and XFHB_RS10540 and XFHB_RS07045 and XFHB_RS03430

Benzoate degradation
1. 4-Carboxymuconolactone carboxy-lyase, EC 4.1.1.44
   H+ + 4-Carboxymuconolactone -> CO2 + 3-oxoadipate-enol-lactone  (cytosol)
   Genes: XFHB_RS07335

beta-Alanine metabolism
1. L-aspartate 1-carboxy-lyase (beta-alanine-forming), EC 4.1.1.11, 4.1.1.15
   L-Aspartate + H+ -> CO2 + beta-Alanine  (cytosol)
   Genes: XFHB_RS01020
2. (R)-Pantoate:beta-alanine ligase (AMP-forming), EC 6.3.2.1
   ATP + beta-Alanine + Pantoate -> PPi + AMP + 2 H+ + PAN  (cytosol)
   Genes: XFHB_RS01015

Carbon fixation pathways in prokaryotes
1. Succinate:(acceptor) oxidoreductase, EC 1.3.99.1
   Fumarate + FADH2 -> FAD + Succinate + H+  (cytosol)
   Genes: XFHB_RS10810 or XFHB_RS10805 or (XFHB_RS10795 and XFHB_RS10800)

superpathway of cytosolic glycolysis (plants), pyruvate dehydrogenase and TCA cycle
1. 2-Oxoglutarate dehydrogenase complex, EC 1.2.1.M9, 1.2.4.2, 1.8.1.4
   NAD + CoA + 2-Oxoglutarate <-> NADH + CO2 + Succinyl-CoA  (cytosol)
   Genes: XFHB_RS04855 or XFHB_RS04840 or XFHB_RS04850

Styrene degradation
1. AMID5, EC 3.5.1.4
   H2O + Acrylamide -> NH3 + Acrylate  (cytosol)
   Genes: XFHB_RS03100 and XFHB_RS03165

Nucleotide Metabolism
1. adenylate kinase (Inorganic triphosphate)
   AMP + Triphosphate <-> ADP + PPi  (cytosol)
   Genes: XFHB_RS01215

superpathway of histidine, purine, and pyrimidine biosynthesis
1. (S)-dihydroorotate:quinone oxidoreductase, EC 1.3.3.1, 1.3.5.2
   S-Dihydroorotate + Ubiquinone-8 -> Orotate + Ubiquinol-8  (cytosol)
   Genes: XFHB_RS12780

Tryptophan metabolism
1. Indole-3-acetamide amidohydrolase, EC 3.5.1.4
   H2O + Indole-3-acetamide -> NH3 + Indoleacetate  (cytosol)
   Genes: XFHB_RS03100 and XFHB_RS03165

Respiration
1. Ferredoxin:NADP+ oxidoreductase, EC 1.18.1.2
   NADP + H+ + Reducedferredoxin <-> NADPH + Oxidizedferredoxin  (cytosol)
   Genes: XFHB_RS06275

sedoheptulose bisphosphate bypass
1. ATP:Sedoheptulose 7-phosphate 1-phosphotransferase, EC 2.7.1.11
   ATP + Sedoheptulose7-phosphate <-> ADP + H+ + Sedoheptulose 1,7-bisphosphate  (cytosol)
   Genes: XFHB_RS01210

pentose phosphate pathway (oxidative branch) I
1. D-glucose-6-phosphate:NADP+ 1-oxidoreductase, EC 1.1.1.363, 1.1.1.49
   NADP + D-glucose-6-phosphate <-> NADPH + H+ + 6-phospho-D-glucono-1-5-lactone  (cytosol)
   Genes: XFHB_RS10830

Fatty acid synthesis
1. Fatty acid biosynthesis (n-C18:0)
   16 NADPH + 15 H+ + Acetoacetyl-ACP + 7 Malonyl-acyl-carrierprotein- -> 8 H2O + 16 NADP + 7 CO2 + 7 ACP + Octadecanoyl-ACP  (cytosol)

L-isoleucine degradation I
1. (S)-3-methyl-2-oxopentanoate:NAD+ 2-oxidoreductase (CoA-methylbutanoylating), EC 1.2.1.-, 1.2.1.25
   NAD + CoA + 3MOP -> NADH + CO2 + 2-Methylbutyryl-CoA  (cytosol)

L-leucine degradation I
1. 4-methyl-2-oxopentanoate:NAD+ oxidoreductase (CoA-mehtylpropanoylating), EC 1.2.1.25
   NAD + CoA + 4MOP -> NADH + CO2 + Isovaleryl-CoA  (cytosol)

long-chain fatty acid activation
1. acyl-coenzyme A ligase, EC 6.2.1.3
   ATP + CoA + Myristic acid -> PPi + AMP + H+ + Myristoyl-CoA  (cytosol)

L-lysine biosynthesis I
1. L-Aspartate-4-semialdehyde hydro-lyase (adding pyruvate and cyclizing), EC 4.2.1.52
   Pyruvate + L-Aspartate4-semialdehyde -> 2 H2O + H+ + Dihydrodipicolinate  (cytosol)

Valine, leucine, and isoleucine metabolism
1. 3-isopropylmalate dehydrogenase
   NAD + 2-Isopropylmalate -> NADH + CO2 + 4MOP  (cytosol)

Transport, extracellular
1. calcium transport in/out via proton antiporter, EC 2.A.19.-.-
   Ca2+ [extracellular space] + H+ [cytosol] -> Ca2+ [cytosol] + H+ [extracellular space]

Lipids
1. b-ketoacyl synthetase (n-C14:0)
   12 NADPH + Acetyl-CoA + 17 H+ + 6 Malonyl-CoA -> 5 H2O + 12 NADP + 7 CoA + 6 CO2 + Myristic acid  (cytosol)